# Cardiolipin Biosynthesis CL(a-13:0/14:0/18:2(9Z,11Z)/24:0) (SMP0230627)

Organism: Homo sapiens
Category: Metabolite Pathway / Metabolic

## Reactions among these elements
1. Dihydroxyacetone phosphate + NADH => Glycerol 3-phosphate + NAD; enzyme: Glycerol-3-phosphate dehydrogenase [NAD(+)], cytoplasmic (GPD1)
2. Anteisotridecanoyl-CoA + Glycerol 3-phosphate => Coenzyme A + LysoPA(a-13:0/0:0); enzyme: Glycerol-3-phosphate acyltransferase (GPAM)

## Proteins
Glycerol-3-phosphate dehydrogenase [NAD(+)], cytoplasmic (GPD1, P21695); 1-Acyl-sn-glycerol-3-phosphate acyltransferase epsilon (AGPAT5, Q9NUQ2); Phosphatidate cytidylyltransferase 2 (CDS2, O95674); CDP-diacylglycerol--glycerol-3-phosphate 3-phosphatidyltransferase, mitochondrial (PGS1, Q32NB8); Phosphatidylglycerophosphatase and protein-tyrosine phosphatase 1 (PTPMT1, Q8WUK0); Cardiolipin synthase (CRLS1, Q9UJA2); Glycerol-3-phosphate acyltransferase

## Genes in the diagram
GPAM

## Metabolites
Anteisotridecanoyl-CoA; Coenzyme A; Cytidine monophosphate; Cytidine triphosphate; Dihydroxyacetone phosphate; Glycerol 3-phosphate; Hydrogen Ion; LysoPA(a-13:0/0:0); NAD; NADH; PG(16:0/16:0); Phosphate; Pyrophosphate; Tetradecanoyl-CoA ; Water

## Summary
Cardiolipin (CL) is an important component of the inner mitochondrial membrane where it constitutes about 20% of the total lipid composition. It is essential for the optimal function of numerous enzymes that are involved in mitochondrial energy metabolism (Wikipedia). Cardiolipin biosynthesis occurs mainly in the mitochondria, but there also exists an alternative synthesis route for CDP-diacylglycerol that takes place in the endoplasmic reticulum. This second route may supplement this pathway. All membrane-localized enzymes are coloured dark green in the image. First, dihydroxyacetone phosphate (or glycerone phosphate) from glycolysis is used by the cytosolic enzyme glycerol-3-phosphate dehydrogenase [NAD(+)] to synthesize sn-glycerol 3-phosphate. Second, the mitochondrial outer membrane enzyme glycerol-3-phosphate acyltransferase esterifies an acyl-group to the sn-1 position of sn-glycerol 3-phosphate to form 1-acyl-sn-glycerol 3-phosphate (lysophosphatidic acid or LPA). Third, the enzyme 1-acyl-sn-glycerol-3-phosphate acyltransferase converts LPA into phosphatidic acid (PA or 1,2-diacyl-sn-glycerol 3-phosphate) by esterifying an acyl-group to the sn-2 position of the glycerol backbone. PA is then transferred to the inner mitochondrial membrane to continue cardiolipin synthesis. Fourth, magnesium-dependent phosphatidate cytidylyltransferase catalyzes the conversion of PA into CDP-diacylglycerol. Fifth, CDP-diacylglycerol--glycerol-3-phosphate 3-phosphatidyltransferase synthesizes phosphatidylglycerophosphate (PGP). Sixth, phosphatidylglycerophosphatase and protein-tyrosine phosphatase dephosphorylates PGP to form phosphatidylglycerol (PG). Last, cardiolipin synthase catalyzes the synthesis of cardiolipin by transferring a phosphatidyl group from a second CDP-diacylglycerol to PG. It requires a divalent metal cation cofactor.

## References
PMID 16678169, PMID 21173190, PMID 22409430, PMID 18238778, PMID 16460752, PMID 24549054, PMID 7772607, PMID 14702039, PMID 17974005